Lactobacillus brevis ATCC 367 (princebaban11-AxcGod/Cognibiota_Insilico): genome-scale metabolic model of Levilactobacillus brevis ATCC 367
File Lactobacillus_brevis_ATCC_367_AGORA2_v2.01.xml in the GitHub repository princebaban11-AxcGod/Cognibiota_Insilico.

The model has 1884 reactions, 1617 metabolites and 565 genes. Metabolites by compartment: cytosol 1136, extracellular 481.
The model file names no subsystems; reactions are grouped by the subsystem or pathway that their identifiers have in BiGG, VMH, KEGG or MetaCyc, so a group may be only a fragment of its pathway.

Subsystems (reactions, genes):
- Exchange and demand reactions: 485, 0
- Transport, extracellular: 403, 54
- Drug metabolism: 169, 3
- Glycerophospholipid metabolism: 136, 15
- Fatty acid synthesis: 72, 5
- Transport: 65, 89
- Nucleotide Salvage Pathway: 64, 36
- Cell Envelope Biosynthesis: 47, 19
- Cell wall biosynthesis: 46, 16
- Alternate Carbon Metabolism: 41, 47
- Cofactor and Prosthetic Group Biosynthesis: 39, 40
- Glycolysis / Gluconeogenesis: 18, 17
- Membrane Lipid Metabolism: 17, 4
- Pentose phosphate pathway: 16, 15
- Reactions with no subsystem: 16, 16
- Peptide metabolism: 15, 3
- Nucleotide interconversion: 14, 5
- Purine and Pyrimidine Biosynthesis: 14, 14
- Pyrimidine synthesis: 12, 2
- Arginine and proline metabolism: 10, 11
- Oxidative Phosphorylation: 9, 10
- Starch and sucrose metabolism: 9, 5
- Folate Metabolism: 9, 5
- Pyruvate metabolism: 8, 13
- Alanine and Aspartate Metabolism: 6, 8
- Butanoate metabolism: 6, 4
- Threonine and Lysine Metabolism: 6, 1
- Exchange/demand reaction: 6, 117
- Purine metabolism: 4, 11
- Galactose metabolism: 4, 4
- Peptidoglycan Metabolism: 4, 3
- Fructose and mannose metabolism: 3, 3
- Squalene and cholesterol synthesis: 3, 3
- Anaplerotic Reactions: 3, 3
- Aminosugar metabolism: 3, 4
- Pentose and glucuronate interconversions: 3, 6
- Pyrimidine catabolism: 3, 3
- Methionine and cysteine metabolism: 3, 4
- Nucleotide Metabolism: 3, 3
- Glyoxylate and dicarboxylate metabolism: 3, 2
- NAD Metabolism: 3, 2
- Ubiquinone and other terpenoid-quinone biosynthesis: 3, 2
- Bile acid metabolism: 3, 0
- Tyrosine metabolism: 2, 1
- Glutamate metabolism: 2, 3
- Glyoxylate Metabolism: 2, 1
- Methionine Metabolism: 2, 2
- Valine, leucine, and isoleucine metabolism: 2, 3
- Porphyrin and chlorophyll metabolism: 2, 4
- Energy Production and Conversion: 2, 4
- Plant polysaccharide degradation: 2, 3
- Teichoic acid biosynthesis: 2, 2
- Cysteine Metabolism: 2, 3
- Biotin metabolism: 2, 3
- Folate biosynthesis: 2, 0
- Riboflavin metabolism: 2, 2
- COA SYNTHESIS: 2, 2
- Cholesterol metabolism: 2, 2
- Terpenoid backbone biosynthesis: 2, 1
- Peptidoglycan biosynthesis: 2, 2
- Lysine metabolism: 2, 0
- Valine, leucine and isoleucine degradation: 2, 2
- Methane metabolism: 2, 2
- Inositol phosphate metabolism: 2, 1
- Glycine, serine, alanine, and threonine metabolism: 2, 1
- Vitamin B6 metabolism: 1, 0
- Bile acid synthesis: 1, 0
- Pyrimidine metabolism: 1, 1
- Fatty Acid Degradation: 1, 1
- Lipids: 1, 1
- Amino Acid Metabolism: 1, 1
- Gluconeogenesis: 1, 1
- Benzoate degradation: 1, 1
- Redox Metabolism: 1, 2
- Ubiquinone Biosynthesis: 1, 1
- Respiration: 1, 8
- Citric Acid Cycle: 1, 1
- Glycine and Serine Metabolism: 1, 1
- Alternate Carbon and Nitrogen source, Dipeptide Metabolism: 1, 3
- Nitrogen metabolism: 1, 1
- Nucleotides and nucleic acids: 1, 1
- CoA Biosynthesis: 1, 1
- Histidine metabolism: 1, 2
- Cofactor and Prosthetic Group Metabolism: 1, 2
- Thiamine metabolism: 1, 1
- Sulfur metabolism: 1, 2
- Aminosugars metabolism: 1, 1
- Nicotinate and nicotinamide metabolism: 1, 1
- Propanoate metabolism: 1, 3
- Purine catabolism: 1, 1
- UREA CYCLE: 1, 4
- Amino acids and related molecules: 1, 1
- 1 2 Propanediol Catabolism: 1, 1
- Vitamin B2 metabolism: 1, 1
- ORN transport: 1, 0
- LIPOATE METABOLISM: 1, 4
- Carbohydrate Metabolism: 1, 1
- Putative Transporters: 1, 1
- Heparan sulfate degradation: 1, 2

Biomass reaction Biomass525: 0.0078094 Acyl carrier protein + 0.092476 Peptidoglycan polymer (n subunits) + 0.50006 L-alanine + 0.0078094 S-Adenosyl-L-methionine + 0.28827 L-arginine + 0.23468 L-asparagine + 0.23468 L-aspartate + 40.1701 ATP-energy + 0.0078094 Calcium(2+) + 0.0078094 Chloride + 0.0078094 Coenzyme A + 0.0078094 Co2+ + 0.12988 CTP + 0.0078094 Cu2+ + 0.08898 L-cysteine + 0.011747 DATP + 0.011747 DCTP + 0.011747 DGTP + DNA replication + 0.011747 DTTP + 0.0078094 Flavin adenine dinucleotide oxidized + 0.0078094 Fe2+ + 0.0078094 Fe3+ + 0.25601 L-glutamine + 0.25601 L-glutamate + 0.5958 Glycine + 0.001806 Glycerol teichoic acid (n=45), linked, unsubstituted + 0.001806 Glycerol teichoic acid (n=45), linked,-D-ala substituted + 0.001806 Glycerol teichoic acid (n=45), linked, glucose substituted + 0.2091 GTP + 34.7965 Water + 0.092623 L-histidine + 0.28255 L-isoleucine + 0.0078094 Potassium + 0.43866 L-leucine + 0.33355 L-lysine + 0.14934 L-methionine + 0.0078094 Magnesium (Mg2+) + 0.0078094 Mn2+ + 0.0078094 Nicotinamide adenine dinucleotide + 0.0078094 Nicotinamide adenine dinucleotide phosphate + 0.18056 L-phenylalanine + 0.21543 L-proline + Protein biosynthesis + 0.0078094 Pyridoxal 5-phosphate + 0.0078094 Riboflavin + RNA transcription + 0.2097 L-serine + 0.0078094 Sulfate + 0.001885 Minor teichoic acid (acetylgalactosamine glucose phosphate, n=30) + 0.24665 L-threonine + 0.055157 L-tryptophan + 0.13425 L-tyrosine + 0.092476 Undecaprenyl diphosphate + 0.14027 UTP + 0.4116 L-valine + 0.0078094 Zinc => 0.092476 Peptidoglycan polymer (n-1 subunits) + 40 ADP + 0.0078094 Apoprotein [Acyl Carrier Protein] + Produced biomass + 40 Proton + 39.9922 Hydrogenphosphate + 0.6024 Diphosphate